EMBL GEMs Papillibacter cinnamivorans DSM 12816: genome-scale metabolic model of Papillibacter cinnamivorans DSM 12816
Built automatically with CarveMe from the RefSeq genome (Machado et al. 2018, PMID 30192979).

The model has 1101 reactions, 838 metabolites and 523 genes. Metabolites by compartment: cytosol 630, periplasm 110, extracellular space 98.
The model file names no subsystems; reactions are grouped by the subsystem or pathway that their identifiers have in BiGG, VMH, KEGG or MetaCyc, so a group may be only a fragment of its pathway.

Subsystems (reactions, genes):
- Cell Envelope Biosynthesis: 100, 41
- Exchange and demand reactions: 95, 0
- Glycerophospholipid metabolism: 82, 9
- Nucleotide Salvage Pathway: 81, 42
- Transport, Inner Membrane: 66, 25
- Cofactor and Prosthetic Group Biosynthesis: 58, 50
- Alternate Carbon Metabolism: 57, 45
- Transport: 54, 61
- Membrane Lipid Metabolism: 49, 28
- Transport, Outer Membrane Porin: 31, 0
- Arginine and proline metabolism: 31, 22
- Transport, extracellular: 27, 15
- Inorganic Ion Transport and Metabolism: 27, 10
- Purine and Pyrimidine Biosynthesis: 21, 20
- Tyrosine, Tryptophan, and Phenylalanine Metabolism: 21, 25
- Glycolysis / Gluconeogenesis: 19, 23
- Reactions with no subsystem: 16, 17
- Valine, leucine, and isoleucine metabolism: 15, 11
- Methionine Metabolism: 14, 11
- Threonine and Lysine Metabolism: 12, 11
- Murein Recycling: 11, 8
- Histidine metabolism: 11, 11
- Cysteine Metabolism: 10, 8
- Folate Metabolism: 10, 7
- Murein Biosynthesis: 9, 3
- Pentose phosphate pathway: 8, 5
- 4 hydroxyphenylacetate catabolism: 7, 1
- Citric Acid Cycle: 7, 7
- Amino acids and related molecules: 7, 5
- Energy Metabolism: 7, 12
- Alanine and Aspartate Metabolism: 6, 9
- Glycine and Serine Metabolism: 6, 9
- NAD Metabolism: 6, 3
- Lipids: 5, 2
- Pyruvate metabolism: 5, 4
- Nitrogen metabolism: 5, 2
- Anaplerotic Reactions: 5, 3
- Butanoate metabolism: 4, 3
- Aromatic Compound degradation: 4, 3
- Oxidative Phosphorylation: 4, 5
- Pyrimidine metabolism: 4, 4
- Valine, leucine and isoleucine degradation: 4, 4
- Nucleotide Metabolism: 3, 3
- Folate biosynthesis: 3, 0
- Pyrimidine catabolism: 3, 2
- Transport, Outer Membrane: 3, 0
- Glutamate metabolism: 3, 8
- Methylglyoxal Metabolism: 3, 4
- Glycine, serine, alanine, and threonine metabolism: 3, 3
- Amino Acid Metabolism: 3, 2
- Vitamins and Cofactor Biosynthesis: 3, 3
- Central Metabolism: 3, 9
- Fatty Acid Degradation: 2, 1
- Carbohydrates and related molecules: 2, 0
- ATP-driven transport: 2, 8
- Polyprenyl Metabolism: 2, 1
- Fatty Acid Metabolism: 2, 0
- Galactose metabolism: 2, 0
- Biomass and maintenance functions: 2, 3
- Sulfur metabolism: 2, 0
- Benzoate degradation: 1, 1
- Urea cycle and metabolism of amino groups: 1, 0
- Nucleotides: 1, 1
- IMP Biosynthesis: 1, 1
- Purine metabolism: 1, 0
- Phenylalanine, tyrosine and tryptophan biosynthesis: 1, 2
- Glycine, serine and threonine metabolism: 1, 0
- Cellulose Metabolism: 1, 1
- Other Amino Acid Metabolism: 1, 1
- Fatty acid activation: 1, 0
- Wood Ljungadhl Pathway: 1, 1
- Phosphate and sulfur: 1, 0
- Membrane bioenergetics: 1, 1
- Putative Transporters: 1, 0
- Glyoxylate Metabolism: 1, 0
- Glyoxylate and dicarboxylate metabolism: 1, 1
- Nitrite metabolism: 1, 1
- Tyrosine metabolism: 1, 1
- ICIT transport: 1, 1
- Channel-type facilitator: 1, 3
- Starch and sucrose metabolism: 1, 1
- Fructose and mannose metabolism: 1, 1
- Nitrate Reduction Pathway: 1, 0
- TCA cycle: 1, 1
- Respiration: 1, 1
- Nucleotides and nucleic acids: 1, 1
- Vitamin B6 metabolism: 1, 1
- Oxidoreduction of electron transfer metabolites: 1, 0
- SUCC transport: 1, 1
- FUM transport: 1, 0
- Lipopolysaccharide biosynthesis: 1, 1
- Cofactor and Prosthetic Group Metabolism: 1, 4
- Tryptophan metabolism: 1, 3
- Aminosugar metabolism: 1, 1

Biomass reaction Biomass reaction: 0.000215957 10-Formyltetrahydrofolate + 0.497466 L-Alanine + 0.000215957 S-Adenosyl-L-methionine + 0.286451 L-Arginine + 0.233442 L-Asparagine + 0.233442 L-Aspartate + 52.4155 ATP + 0.00504062 Calcium + 0.00504062 Chloride + 0.000557809 Coenzyme A + 9.68419e-05 Co2+ + 0.129292 CTP + 0.000686609 Cu2+ + 0.0886878 L-Cysteine + 0.0253397 DATP + 0.0261638 DCTP + 0.0261638 DGTP + 0.0253397 DTTP + 0.000215957 Flavin adenine dinucleotide oxidized + 0.00650293 Fe2+ + 0.00756142 Fe3+ + 0.254849 L-Glutamine + 0.254849 L-Glutamate + 0.59329 Glycine + 0.208303 GTP + 47.0666 H2O + 0.0917461 L-Histidine + 0.281354 L-Isoleucine + 0.189029 Potassium + 0.436303 L-Leucine + 0.332324 L-Lysine + 0.148832 L-Methionine + 0.00840103 Magnesium + 0.000215957 5,10-Methylenetetrahydrofolate + 0.000669178 Mn2+ + 9.68419e-05 Menaquinol 8 + 0.00177318 Nicotinamide adenine dinucleotide + 0.000432883 Nicotinamide adenine dinucleotide phosphate + 0.179414 L-Phenylalanine + 0.214074 L-Proline + 0.000215957 Pyridoxal 5'-phosphate + 0.000215957 Riboflavin + 0.208977 L-Serine + 0.004201 Sulfate + 0.000215957 5,6,7,8-Tetrahydrofolate + 0.000215957 Thiamine diphosphate + 0.245675 L-Threonine + 0.0550478 L-Tryptophan + 0.133541 L-Tyrosine + 0.0968419 Undecaprenyl-diphospho-N-acetylmuramoyl-(N-acetylglucosamine)-L-ala-D-glu-meso-2,6-diaminopimeloyl-D-ala-D-ala + 0.139553 UTP + 0.409798 L-Valine + 0.000330231 Zinc => 52.2462 ADP + 52.2462 H+ + 52.242 Phosphate + 0.749462 Diphosphate